One subsystem of RA2 (SystemsBioinformatics/pub-data), a genome-scale metabolic model of Pseudomonas putida KT2440: 6 reactions and 4 genes.

1. UDP-N-acetylmuramoyl-L-alanyl-D-glutamyl-L-lysine:alanyl-D-alanine ligase (ADP-forming), EC 6.3.2.10
   ATP + D-Alanyl-D-alanine + UDP-N-acetylmuramoyl-L-alanyl-gamma-D-glutamyl-L-lysine <-> ADP + Orthophosphate + UDPMurNAc(oyl-L-Ala-D-gamma-Glu-L-Lys-D-Ala-D-Ala)  (system)
   Genes: PP_1333

2. UDPMurAc(oyl-L-Ala-D-gamma-Glu-L-Lys-D-Ala-D-Ala):undecaprenyl-phosphate phospho-N-acetylmuramoyl-pentapeptide-transferase, EC 2.7.8.13
   UDPMurNAc(oyl-L-Ala-D-gamma-Glu-L-Lys-D-Ala-D-Ala) + di-trans,poly-cis-Undecaprenyl phosphate <-> UMP + MurAc(oyl-L-Ala-D-gamma-Glu-L-Lys-D-Ala-D-Ala)-diphospho-undecaprenol  (system)
   Genes: PP_1334

3. UDP-N-acetyl-D-glucosamine:N-acetyl-alpha-D-muramyl(oyl-L-Ala-gamma-D-Glu-L-Lys-D-Ala-D-Ala)-diphosphoundecaprenol 4-beta-N-acetylglucosaminlytransferase, EC 2.4.1.227
   UDP-N-acetyl-alpha-D-glucosamine + MurAc(oyl-L-Ala-D-gamma-Glu-L-Lys-D-Ala-D-Ala)-diphospho-undecaprenol <-> UDP + Undecaprenyl-diphospho-N-acetylmuramoyl-(N-acetylglucosamine)-L-alanyl-gamma-D-glutamyl-L-lysyl-D-alanyl-D-alanine  (system)
   Genes: PP_1337

4. undecaprenyl-diphosphate phosphohydrolase, EC 3.6.1.27
   H2O + di-trans,poly-cis-Undecaprenyl diphosphate -> Orthophosphate + di-trans,poly-cis-Undecaprenyl phosphate  (system)
   Genes: PP_2862

5. UDP-N-acetylmuramoyl-L-alanyl-gamma-D-glutamyl-meso-2,6-diaminopimeloyl-D-alanyl-D-alanine:undecaprenyl-phosphate phospho-N-acetylmuramoyl-pentapeptide-transferase, EC 2.7.8.13
   UDP-N-acetylmuramoyl-L-alanyl-D-glutamyl-6-carboxy-L-lysyl-D-alanyl-D-alanine + di-trans,poly-cis-Undecaprenyl phosphate -> UMP + Undecaprenyl-diphospho-N-acetylmuramoyl-L-alanyl-D-glutamyl-meso-2,6-diaminopimeloyl-D-alanyl-D-alanine  (system)
   Genes: PP_1334

6. UDP-N-acetyl-D-glucosamine:undecaprenyl-diphospho-N-acetylmuramoyl-L-alanyl-gamma-D-glutamyl-meso-2,6-diaminopimeloyl-D-alanyl-D-alanine 4-beta-N-acetylglucosaminlytransferase, EC 2.4.1.227
   UDP-N-acetyl-alpha-D-glucosamine + Undecaprenyl-diphospho-N-acetylmuramoyl-L-alanyl-D-glutamyl-meso-2,6-diaminopimeloyl-D-alanyl-D-alanine -> UDP + Undecaprenyl-diphospho-N-acetylmuramoyl-(N-acetylglucosamine)-L-alanyl-D-glutamyl-meso-2,6-diaminopimeloyl-D-alanyl-D-alanine  (system)
   Genes: PP_1337

Subsystem: Peptidoglycan biosynthesis